One subsystem of S_typhimurium_LT2 (behzadk/ParaGEM), a genome-scale metabolic model of an organism or community that the file does not name: 9 reactions and 9 genes.
The model file names no subsystems; reactions are grouped by the subsystem or pathway that their identifiers have in BiGG, VMH, KEGG or MetaCyc, so a group may be only a fragment of its pathway.

reaction | equation | compartment | EC | gene rule | PMID
Glycolaldehyde dehydrogenase | Glycolaldehyde + H2O + Nicotinamide adenine dinucleotide => Glycolate + 2 H+ + Nicotinamide adenine dinucleotide - reduced | cytosol | 1.2.1.21 | - | -
Aminomethyltransferase | 5-Formyltetrahydrofolate + H+ => H2O + 5,10-Methenyltetrahydrofolate | cytosol | 2.1.2.10 | AAL21936_1 | -
Methenyltetrahydrofolate cyclohydrolase | H2O + 5,10-Methenyltetrahydrofolate <=> 10-Formyltetrahydrofolate + H+ | cytosol | 3.5.4.9 | AAL19496_1 | -
Formyltetrahydrofolate deformylase | 10-Formyltetrahydrofolate + H2O => Formate + H+ + 5,6,7,8-Tetrahydrofolate | cytosol | 3.5.1.10 | AAL20674_1 | -
Glycine Cleavage System | Glycine + Nicotinamide adenine dinucleotide + 5,6,7,8-Tetrahydrofolate => CO2 + 5,10-Methylenetetrahydrofolate + Nicotinamide adenine dinucleotide - reduced + Ammonium | cytosol | 2.1.2.10 | AAL19118_1 and AAL21928_1 and AAL21929_1 and AAL21930_1 | -
Methylenetetrahydrofolate dehydrogenase (NADP) | 5,10-Methylenetetrahydrofolate + Nicotinamide adenine dinucleotide phosphate <=> 5,10-Methenyltetrahydrofolate + Nicotinamide adenine dinucleotide phosphate - reduced | cytosol | 1.5.1.5 | AAL19496_1 | -
Tetrahydrofolate aminomethyltransferase | H2O + 5,10-Methenyltetrahydrofolate => 5-Formyltetrahydrofolate + H+ | cytosol | 2.1.2.10 | AAL21449_1 | -
5,10-methylenetetrahydrofolate reductase (NADH) | 2 H+ + 5,10-Methylenetetrahydrofolate + Nicotinamide adenine dinucleotide - reduced => 5-Methyltetrahydrofolate + Nicotinamide adenine dinucleotide | cytosol | 1.5.1.20 | AAL22945_1 | -
5,10-methylenetetrahydrofolate reductase (NADH) | H+ + 5,10-Methylenetetrahydrofolate + Nicotinamide adenine dinucleotide - reduced => 5-Methyltetrahydrofolate + Nicotinamide adenine dinucleotide | cytosol | 1.5.1.20 | AAL22945_1 | -

Genes: AAL21936_1, AAL20674_1, AAL19118_1, AAL21928_1, AAL21929_1, AAL21930_1, AAL19496_1, AAL22945_1, AAL21449_1

Subsystem: Folate Metabolism